CoA synthesis in Aggregatibacter aphrophilus W10433
Subsystem of AGORA2 Aggregatibacter aphrophilus W10433, a genome-scale metabolic model of Aggregatibacter aphrophilus W10433, version 2.01. It holds 8 reactions and 5 genes.

1. acyl-carrier protein synthase, EC 2.7.8.7
   apoprotein + CoA -> acyl carrier protein + H+ + adenosine 3,5-bismonophosphate(4-)  (cytosol)
   MetaNetX MNXR81542

2. 2 dehydropantoate 2 reductase, EC 1.1.1.169
   2-Dehydropantoate + H+ + NADPH <-> NADP+ + (R)-Pantoate  (cytosol)
   Genes: Aggregatibacter_aphrophilus_W10433__.RAST.CDS.842
   MetaNetX MNXR1788

3. Pantothenate Kinase, EC 2.7.1.33
   ATP + (R)-Pantothenate -> D-4-Phosphopantothenate + ADP + H+  (cytosol)
   Genes: Aggregatibacter_aphrophilus_W10433__.RAST.CDS.556
   Rhea 16376; KEGG R03018; MetaNetX MNXR103050

4. Phosphopantothenate-Cysteine Ligase, EC 6.3.2.-, 6.3.2.5
   D-4-Phosphopantothenate + ATP + L-cysteine -> N-((R)-4-Phosphopantothenoyl)-L-cysteine + AMP + H+ + Diphosphate  (cytosol)
   Genes: Aggregatibacter_aphrophilus_W10433__.RAST.CDS.796
   Rhea 25159; KEGG R04230; MetaNetX MNXR103120

5. Phosphopantothenoylcysteine Decarboxylase, EC 4.1.1.36
   N-((R)-4-Phosphopantothenoyl)-L-cysteine + H+ -> CO2 + Pantetheine 4-phosphate  (cytosol)
   Genes: Aggregatibacter_aphrophilus_W10433__.RAST.CDS.796 and Aggregatibacter_aphrophilus_W10433__.RAST.CDS.796
   Rhea 16796; KEGG R03269; MetaNetX MNXR103098

6. Phosphopantetheine Adenylyltransferase (Ec 2.7.7.3)
   ATP + H+ + Pantetheine 4-phosphate -> Dephospho-CoA + Diphosphate  (cytosol)
   Genes: Aggregatibacter_aphrophilus_W10433__.RAST.CDS.706
   MetaNetX MNXR4514

7. Dephospho Coenzyme A Kinase, EC 2.7.1.24
   ATP + Dephospho-CoA -> ADP + CoA + H+  (cytosol)
   Genes: Aggregatibacter_aphrophilus_W10433__.RAST.CDS.9
   Rhea 18248; KEGG R00130; MetaNetX MNXR97762

8. (R)-4-Phosphopantothenate:L-Cysteine Ligase Ec:6.3.2.5
   D-4-Phosphopantothenate + CTP + L-cysteine -> N-((R)-4-Phosphopantothenoyl)-L-cysteine + CMP + H+ + Diphosphate  (cytosol)
   Genes: Aggregatibacter_aphrophilus_W10433__.RAST.CDS.796
   MetaNetX MNXR4400

Genes: Aggregatibacter_aphrophilus_W10433__.RAST.CDS.9, Aggregatibacter_aphrophilus_W10433__.RAST.CDS.842, Aggregatibacter_aphrophilus_W10433__.RAST.CDS.556, Aggregatibacter_aphrophilus_W10433__.RAST.CDS.796, Aggregatibacter_aphrophilus_W10433__.RAST.CDS.706